Polyketide sugar unit biosynthesis in Lactobacillus casei (strain ATCC 334)
Subsystem of Path2Models BMID000000141645, a genome-scale metabolic model of Lactobacillus casei (strain ATCC 334). It holds 4 reactions and 10 genes.
The model assigns no subsystems; reactions are grouped by the KEGG pathway of their KEGG reaction, so a group may be only a fragment of its pathway. Arrows are two-way because the pipeline did not curate directions.

reaction | equation | compartment | EC | gene rule | PMID
dTDP-6-deoxy-L-talose:NADP+ 4-oxidoreductase | H(+) + dTDP-4-dehydro-6-deoxy-L-mannose(2-) + NADPH ⇌ NADP(+) + dTDP-6-deoxy-beta-L-mannose | intracellular | 1.1.1.133, 1.1.1.134 | LSEI_2012 or MetaCyc_GH4S_2011_MONOMER | -
dTDP-4-dehydro-6-deoxy-D-glucose 3,5-epimerase | dTDP-4-dehydro-6-deoxy-L-mannose(2-) ⇌ dTDP-4-dehydro-6-deoxy-alpha-D-glucose | intracellular | 5.1.3.13 | LSEI_2014 or MetaCyc_GH4S_2013_MONOMER | -
dTDPglucose 4,6-hydro-lyase | H2O + dTDP-4-dehydro-6-deoxy-alpha-D-glucose ⇌ dTDP-alpha-D-glucose | intracellular | 4.2.1.46 | LSEI_2013 or LSEI_2054 or MetaCyc_GH4S_2012_MONOMER or MetaCyc_GH4S_2053_MONOMER | -
dTTP:alpha-D-glucose-1-phosphate thymidylyltransferase | H(+) + diphosphate(3-) + dTDP-alpha-D-glucose ⇌ H(+) + dTTP(3-) + alpha-D-glucose 1-phosphate(2-) | intracellular | 2.7.7.24, 2.7.7.33 | LSEI_2015 or MetaCyc_GH4S_2014_MONOMER | -